Sorghum_bicolor_SEED_model (dengxiao01/model_contorl): Purine metabolism
Organism: Sorghum bicolor
46 reactions and 39 genes.
The model file names no subsystems; reactions are grouped by the subsystem or pathway that their identifiers have in BiGG, VMH, KEGG or MetaCyc, so a group may be only a fragment of its pathway.

1. ATP:AMP phosphotransferase, EC 2.7.4.3
   ATP + AMP + H+ ⇌ 2 ADP  (cytosol_0)
   Genes: Sobic.003G233500.1 or Sobic.007G009200.1 or Sobic.001G518500.1 or Sobic.008G084100.1

2. ATP:AMP phosphotransferase, EC 2.7.4.3
   ATP + AMP + H+ ⇌ 2 ADP  (stroma_0)
   Genes: Sobic.003G233500.1 or Sobic.007G009200.1 or Sobic.001G518500.1 or Sobic.008G084100.1

3. ATP:AMP phosphotransferase, EC 2.7.4.3
   ATP + AMP + H+ ⇌ 2 ADP  (mitochondria_0)
   Genes: Sobic.003G233500.1 or Sobic.007G009200.1 or Sobic.001G518500.1 or Sobic.008G084100.1

4. ATP:AMP phosphotransferase, EC 2.7.4.3
   ATP + AMP + H+ ⇌ 2 ADP  (nucleus_0)
   Genes: Sobic.003G233500.1 or Sobic.007G009200.1 or Sobic.001G518500.1 or Sobic.008G084100.1

5. Urea amidohydrolase, EC 3.5.1.5
   H2O + 2 H+ + Urea → CO2 + 2 NH3  (cytosol_0)
   Genes: Sobic.002G009300.1

6. ATP:adenosine 5'-phosphotransferase, EC 2.7.1.20, 2.7.1.74
   ATP + Adenosine → ADP + AMP + H+  (cytosol_0)
   Genes: Sobic.004G220000.1 or Sobic.006G148700.1

7. ATP GDP phosphotransferase, EC 2.7.4.6
   ATP + GDP ⇌ ADP + GTP  (cytosol_0)
   Genes: Sobic.008G123600.1 or Sobic.002G306900.1 or Sobic.001G295200.1 or Sobic.009G259200.1

8. ATP GDP phosphotransferase d0, EC 2.7.4.6
   ATP + GDP ⇌ ADP + GTP  (stroma_0)
   Genes: Sobic.008G123600.1 or Sobic.002G306900.1 or Sobic.001G295200.1 or Sobic.009G259200.1

9. ATP GDP phosphotransferase m0, EC 2.7.4.6
   ATP + GDP ⇌ ADP + GTP  (mitochondria_0)
   Genes: Sobic.008G123600.1 or Sobic.002G306900.1 or Sobic.001G295200.1 or Sobic.009G259200.1

10. ATP GDP phosphotransferase n0, EC 2.7.4.6
   ATP + GDP ⇌ ADP + GTP  (nucleus_0)
   Genes: Sobic.008G123600.1 or Sobic.002G306900.1 or Sobic.001G295200.1 or Sobic.009G259200.1

11. ATP GDP phosphotransferase x0, EC 2.7.4.6
   ATP + GDP ⇌ ADP + GTP  (peroxisome_0)
   Genes: Sobic.008G123600.1 or Sobic.002G306900.1 or Sobic.001G295200.1 or Sobic.009G259200.1

12. 5 phosphoribosylamine diphosphate phospho alpha D ribosyltransferase glutamate amidating d0, EC 2.4.2.14
   H2O + L-Glutamine + PRPP → PPi + L-Glutamate + H+ + 5-Phosphoribosylamine  (stroma_0)
   Genes: Sobic.009G148700.1 or Sobic.003G372400.1

13. 5-Phospho-D-ribosylamine:glycine ligase (ADP-forming), EC 6.3.4.13
   ATP + Glycine + 5-Phosphoribosylamine → ADP + Phosphate + H+ + GAR  (stroma_0)
   Genes: Sobic.009G214200.1 or Sobic.005G090900.1 or Sobic.008G070300.1

14. 10 Formyltetrahydrofolate 5 phosphoribosylglycinamide formyltransferase d0, EC 2.1.2.2
   10-Formyltetrahydrofolate + GAR → H+ + Tetrahydrofolate + N-Formyl-GAR  (stroma_0)
   Genes: unknown gene

15. 5 Phosphoribosylformylglycinamide L glutamine amido ligase ADP forming d0, EC 6.3.5.3
   H2O + ATP + L-Glutamine + N-Formyl-GAR → ADP + Phosphate + L-Glutamate + H+ + 5'-Phosphoribosylformylglycinamidine  (stroma_0)
   Genes: Sobic.001G114400.1 or Sobic.001G114400.1

16. 2 Formamido N1 5 phosphoribosylacetamidine cyclo ligase ADP forming d0, EC 6.3.3.1
   ATP + 5'-Phosphoribosylformylglycinamidine → ADP + Phosphate + H+ + AIR  (stroma_0)
   Genes: Sobic.009G072000.1 or Sobic.009G012300.1

17. 1-(5-Phospho-D-ribosyl)-5-amino-4-imidazolecarboxylate carboxy-lyase, EC 4.1.1.21
   H+ + 5'-Phosphoribosyl-4-carboxy-5-aminoimidazole ⇌ CO2 + AIR  (stroma_0)
   Genes: Sobic.003G028600.1 or Sobic.003G028600.1

18. IMP 1,2-hydrolase (decyclizing), EC 2.1.2.3, 3.5.4.10
   H2O + IMP ⇌ FAICAR  (stroma_0)
   Genes: Sobic.006G213400.1 or Sobic.007G075200.1

19. IMP:NAD+ oxidoreductase, EC 1.1.1.205
   H2O + NAD + IMP ⇌ NADH + H+ + XMP  (cytosol_0)
   Genes: Sobic.001G069900.1 or Sobic.002G029600.1

20. Xanthosine-5'-phosphate:L-glutamine amido-ligase (AMP-forming), EC 6.3.5.2
   H2O + ATP + L-Glutamine + XMP → PPi + AMP + L-Glutamate + 3 H+ + GMP  (cytosol_0)
   Genes: Sobic.006G278500.1

21. ATP GMP phosphotransferase, EC 2.7.4.8
   ATP + H+ + GMP ⇌ ADP + GDP  (cytosol_0)
   Genes: Sobic.008G112600.1

22. IMP:L-aspartate ligase (GDP-forming), EC 6.3.4.4
   GTP + L-Aspartate + IMP → Phosphate + GDP + 2 H+ + Adenylosuccinate  (stroma_0)
   Genes: Sobic.001G126300.1 or Sobic.001G486700.1

23. N6 1 2 dicarboxyethylAMP AMP lyase fumarate forming d0, EC 4.3.2.2
   Adenylosuccinate ⇌ AMP + Fumarate  (stroma_0)
   Genes: Sobic.006G157000.1

24. 1 5 Phosphoribosyl 5 amino 4 N succinocarboxamide imidazole AMP lyase d0, EC 4.3.2.2
   SAICAR ⇌ H+ + Fumarate + AICAR  (stroma_0)
   Genes: Sobic.006G157000.1

25. 10 Formyltetrahydrofolate 5 phosphoribosyl 5 amino 4 imidazolecarboxamide formyltransferase d0, EC 2.1.2.3
   10-Formyltetrahydrofolate + AICAR → Tetrahydrofolate + FAICAR  (stroma_0)
   Genes: Sobic.006G213400.1 or Sobic.007G075200.1

26. ATP dADP phosphotransferase, EC 2.7.4.6
   ATP + dADP ⇌ ADP + dATP  (cytosol_0)
   Genes: Sobic.008G123600.1 or Sobic.002G306900.1 or Sobic.001G295200.1 or Sobic.009G259200.1

27. ATP dADP phosphotransferase d0, EC 2.7.4.6
   ATP + dADP ⇌ ADP + dATP  (stroma_0)
   Genes: Sobic.008G123600.1 or Sobic.002G306900.1 or Sobic.001G295200.1 or Sobic.009G259200.1

28. ATP dADP phosphotransferase m0, EC 2.7.4.6
   ATP + dADP ⇌ ADP + dATP  (mitochondria_0)
   Genes: Sobic.008G123600.1 or Sobic.002G306900.1 or Sobic.001G295200.1 or Sobic.009G259200.1

29. ATP dADP phosphotransferase n0, EC 2.7.4.6
   ATP + dADP ⇌ ADP + dATP  (nucleus_0)
   Genes: Sobic.008G123600.1 or Sobic.002G306900.1 or Sobic.001G295200.1 or Sobic.009G259200.1

30. ATP dADP phosphotransferase x0, EC 2.7.4.6
   ATP + dADP ⇌ ADP + dATP  (peroxisome_0)
   Genes: Sobic.008G123600.1 or Sobic.002G306900.1 or Sobic.001G295200.1 or Sobic.009G259200.1

31. ATP dGDP phosphotransferase, EC 2.7.4.6
   ATP + dGDP ⇌ ADP + dGTP  (cytosol_0)
   Genes: Sobic.008G123600.1 or Sobic.002G306900.1 or Sobic.001G295200.1 or Sobic.009G259200.1

32. ATP dGDP phosphotransferase d0, EC 2.7.4.6
   ATP + dGDP ⇌ ADP + dGTP  (stroma_0)
   Genes: Sobic.008G123600.1 or Sobic.002G306900.1 or Sobic.001G295200.1 or Sobic.009G259200.1

33. ATP dGDP phosphotransferase m0, EC 2.7.4.6
   ATP + dGDP ⇌ ADP + dGTP  (mitochondria_0)
   Genes: Sobic.008G123600.1 or Sobic.002G306900.1 or Sobic.001G295200.1 or Sobic.009G259200.1

34. ATP dGDP phosphotransferase n0, EC 2.7.4.6
   ATP + dGDP ⇌ ADP + dGTP  (nucleus_0)
   Genes: Sobic.008G123600.1 or Sobic.002G306900.1 or Sobic.001G295200.1 or Sobic.009G259200.1

35. ATP dGDP phosphotransferase x0, EC 2.7.4.6
   ATP + dGDP ⇌ ADP + dGTP  (peroxisome_0)
   Genes: Sobic.008G123600.1 or Sobic.002G306900.1 or Sobic.001G295200.1 or Sobic.009G259200.1

36. 5 Phosphoribosylformylglycinamide L glutamine amido ligase ADP forming m0, EC 6.3.5.3
   H2O + ATP + L-Glutamine + N-Formyl-GAR → ADP + Phosphate + L-Glutamate + H+ + 5'-Phosphoribosylformylglycinamidine  (mitochondria_0)
   Genes: Sobic.001G114400.1 or Sobic.001G114400.1

37. 1 5 Phosphoribosyl 5 amino 4 carboxyimidazole L aspartate ligase ADP forming d0, EC 6.3.2.6
   ATP + L-Aspartate + 5'-Phosphoribosyl-4-carboxy-5-aminoimidazole → ADP + Phosphate + H+ + SAICAR  (stroma_0)
   Genes: Sobic.002G231500.1

38. Guanosine ribohydrolase, EC 3.2.2.1
   H2O + Guanosine ⇌ Guanine + beta-D-Ribofuranose  (cytosol_0)
   Genes: unknown gene

39. GMP diphosphate 5 phospho alpha D ribosyltransferase, EC 2.4.2.22, 2.4.2.7, 2.4.2.8
   PRPP + Guanine → PPi + H+ + GMP  (cytosol_0)
   Genes: unknown gene

40. N ribosyladenine ribohydrolase, EC 3.2.2.1, 3.2.2.7
   H2O + Adenosine ⇌ Adenine + beta-D-Ribofuranose  (cytosol_0)
   Genes: Sobic.009G133800.1 or Sobic.002G134400.1 or Sobic.007G169700.1 or Sobic.009G133900.1 or Sobic.009G134300.1

41. AMP diphosphate phospho D ribosyltransferase, EC 2.4.2.7, 2.4.2.8
   PRPP + Adenine → PPi + AMP + H+  (cytosol_0)
   Genes: Sobic.004G214000.1 or Sobic.008G147900.1

42. sulfate adenylyltransferase, EC 2.7.7.4
   ATP + Sulfate → PPi + APS  (cytosol_0)
   Genes: Sobic.006G008700.1 or Sobic.001G094300.1

43. ATP:adenylylsulfate 3'-phosphotransferase, EC 2.7.1.25
   ATP + APS → ADP + 3-phosphoadenylylsulfate + H+  (cytosol_0)
   Genes: unknown gene

44. sulfate adenylyltransferase d0, EC 2.7.7.4
   ATP + Sulfate → PPi + APS  (stroma_0)
   Genes: Sobic.006G008700.1 or Sobic.001G094300.1

45. ATP:adenylylsulfate 3'-phosphotransferase, EC 2.7.1.25
   ATP + APS → ADP + 3-phosphoadenylylsulfate + H+  (stroma_0)
   Genes: unknown gene

46. sulfate adenylyltransferase n0, EC 2.7.7.4
   ATP + Sulfate → PPi + APS  (nucleus_0)
   Genes: Sobic.006G008700.1 or Sobic.001G094300.1